AGORA2 Bacteroides xylanisolvens CL03T12C04: Glycine, serine, alanine, and threonine metabolism
Organism: Bacteroides xylanisolvens CL03T12C04
21 reactions and 29 genes.

reaction | equation | compartment | EC | gene rule | PMID
O3-acetyl-L-serine:pyrazole 1-(2-amino-2-carboxyethyl)transferase | O-Acetyl-L-serine + Pyrazole <-> Acetate + beta-Pyrazol-1-ylalanine + proton | cytosol | - | kdsA | -
aspartate kinase, irreversible | L-aspartate + ATP -> 4-Phospho-L-aspartate + ADP | cytosol | - | 997892.3.3896.peg or 997892.3.4014.peg or 997892.3.4548.peg | -
aspartate-semialdehyde dehydrogenase | L-Aspartate 4-semialdehyde + Nicotinamide adenine dinucleotide phosphate + hydrogenphosphate <-> 4-Phospho-L-aspartate + proton + Nicotinamide adenine dinucleotide phosphate - reduced | cytosol | 1.2.1.11 | 997892.3.3197_2.peg | -
Choline sulfate sulfohydrolase | Choline sulfate + Water -> Choline + proton + sulfate | cytosol | 3.1.6.6 | HMPREF1074_RS09220 or HMPREF1074_RS08475 | -
choline dehydrogenase | Choline + Nicotinamide adenine dinucleotide -> betaine aldehyde + proton + Nicotinamide adenine dinucleotide - reduced | cytosol | 1.1.1.-, 1.1.1.1 | INE92_RS08880 or HMPREF1074_RS20485 | -
glycerate dehydrogenase | proton + 3-hydroxypyruvate + Nicotinamide adenine dinucleotide - reduced <-> D-glycerate + Nicotinamide adenine dinucleotide | cytosol | 1.1.1.29 | HMPREF1074_RS09710 or HMPREF1074_RS09710 or WP_008022092.1 or HMPREF1074_RS09710 | -
Glycerate dehydrogenase (NADP) | proton + 3-hydroxypyruvate + Nicotinamide adenine dinucleotide phosphate - reduced <-> D-glycerate + Nicotinamide adenine dinucleotide phosphate | cytosol | 1.1.1.79, 1.1.1.81 | HMPREF1074_RS09710 or HMPREF1074_RS09710 | -
homoserine dehydrogenase (NADH) | L-homoserine + Nicotinamide adenine dinucleotide <-> L-Aspartate 4-semialdehyde + proton + Nicotinamide adenine dinucleotide - reduced | cytosol | 1.1.1.3 | 997892.3.3896_1.peg | -
homoserine dehydrogenase (NADPH) | L-homoserine + Nicotinamide adenine dinucleotide phosphate <-> L-Aspartate 4-semialdehyde + proton + Nicotinamide adenine dinucleotide phosphate - reduced | cytosol | 1.1.1.3 | 997892.3.3896.peg | -
homoserine kinase | ATP + L-homoserine -> ADP + proton + O-phosphonato-L-homoserine(2-) | cytosol | 2.7.1.39 | 997892.3.3895_7.peg | -
Threonine Synthase | Water + O-phosphonato-L-homoserine(2-) -> hydrogenphosphate + L-threonine | cytosol | 4.2.3.1 | 997892.3.3894.peg | -
Threonine Aldolase | L-threonine <-> Acetaldehyde + Glycine | cytosol | 4.1.2.5 | 997892.3.4305.peg | -
glycine-cleavage complex | Glycine + proton + Lipoylprotein -> S-Aminomethyldihydrolipoylprotein + Carbon dioxide | cytosol | 1.4.4.2 | HMPREF1074_RS16195 | -
glycine cleavage complex | S-Aminomethyldihydrolipoylprotein + 5,6,7,8-Tetrahydrofolate -> Dihydrolipolprotein + 5,10-Methylenetetrahydrofolate + Ammonium | cytosol | 2.1.2.10 | (HMPREF1074_RS01690 and HMPREF1074_RS19780) or (WP_008024015.1 or HMPREF1074_RS09155) | -
glycine-cleavage complex | Dihydrolipolprotein + Nicotinamide adenine dinucleotide -> proton + Lipoylprotein + Nicotinamide adenine dinucleotide - reduced | cytosol | 1.8.1.4 | HMPREF1074_RS10320 or (HMPREF1074_RS01690 and HMPREF1074_RS16195) or (unknown gene and HMPREF1074_RS01690 and unknown gene) | -
Glycine Hydroxymethyltransferase, Reversible | L-serine + 5,6,7,8-Tetrahydrofolate <-> Glycine + Water + 5,10-Methylenetetrahydrofolate | cytosol | 2.1.2.1 | 997892.3.1863.peg | -
glycine C-acetyltransferase | Acetyl-CoA + Glycine <-> L-2-amino-3-oxobutanoic acid + Coenzyme A | cytosol | 2.3.1.29 | 997892.3.1740_5.peg or 997892.3.4009_4.peg | -
L-threonine dehydrogenase | Nicotinamide adenine dinucleotide + L-threonine -> L-2-amino-3-oxobutanoic acid + proton + Nicotinamide adenine dinucleotide - reduced | cytosol | 1.1.1.103 | 997892.3.4008.peg | -
3-Phospho-D-glycerateNAD+ 2-oxidoreductase | 3-Phospho-D-glycerate + Nicotinamide adenine dinucleotide <-> 3-phosphonatooxypyruvate(3-) + proton + Nicotinamide adenine dinucleotide - reduced | cytosol | 1.1.1.95 | 997892.3.1374.peg or 997892.3.1432.peg | -
Phosphoserine Transaminase | 3-phosphonatooxypyruvate(3-) + L-glutamate -> 2-Oxoglutarate + O-Phospho-L-serine | cytosol | 2.6.1.52 | 997892.3.1431_2.peg | -
Phosphoserine Phosphatase (L-Serine) | Water + O-Phospho-L-serine -> hydrogenphosphate + L-serine | cytosol | 3.1.3.3 | 997892.3.1758_4.peg | -

Genes: kdsA, 997892.3.3197_2.peg, 997892.3.3896.peg, 997892.3.4014.peg, 997892.3.4548.peg, INE92_RS08880, HMPREF1074_RS20485, HMPREF1074_RS09220, HMPREF1074_RS08475, HMPREF1074_RS16195, HMPREF1074_RS01690, HMPREF1074_RS19780, WP_008024015.1, HMPREF1074_RS09155, HMPREF1074_RS10320, 997892.3.1863.peg, 997892.3.1740_5.peg, 997892.3.4009_4.peg, HMPREF1074_RS09710, WP_008022092.1, 997892.3.3896_1.peg, 997892.3.3895_7.peg, 997892.3.1374.peg, 997892.3.1432.peg, 997892.3.1431_2.peg, 997892.3.1758_4.peg, 997892.3.4305.peg, 997892.3.4008.peg, 997892.3.3894.peg